Primary bile acid biosynthesis in Desulfovibrio magneticus (strain ATCC 700980 / DSM 13731 / RS-1)
Subsystem of Path2Models BMID000000141608, a genome-scale metabolic model of Desulfovibrio magneticus (strain ATCC 700980 / DSM 13731 / RS-1). It holds 2 reactions and 4 genes.
The model assigns no subsystems; reactions are grouped by the KEGG pathway of their KEGG reaction, so a group may be only a fragment of its pathway. Arrows are two-way because the pipeline did not curate directions.

- glycocholate + H2O <-> glycine + cholate in the intracellular. Glycocholate amidohydrolase (EC 3.5.1.24), encoded by DMR_29580 or DMR_42620 or MetaCyc_GHJL_2994_MONOMER or MetaCyc_GHJL_4317_MONOMER.
- H2O + Taurocholate <-> taurine + cholate in the intracellular. Taurocholate amidohydrolase (EC 3.5.1.24), encoded by DMR_29580 or DMR_42620.